Tryptophan metabolism in Corynebacterium ulcerans FRC58
Subsystem of 1408268.58 (emmamglass/Bacterial_Pathogens_GENRE_Database), a genome-scale metabolic model of Corynebacterium ulcerans FRC58. It holds 4 reactions and 6 genes.
The model file names no subsystems; reactions are grouped by the subsystem or pathway that their identifiers have in BiGG, VMH, KEGG or MetaCyc, so a group may be only a fragment of its pathway.
The model names genes by KEGG entries, such as sufl:FIL70_14010. These are probably homologs, not this organism's own genes.

- o-Aminomuconate + H2O => 4-Oxalocrotonate + NH3 in the cytosol. 2-Aminomuconate Aminohydrolase (EC 3.5.99.5), encoded by sufl:FIL70_14010.
- Indole-3-acetamide + H2O => Indoleacetate + NH3 in the cytosol. Indole Acetamide Hydrolase (EC 3.5.1.4), encoded by vei:Veis_0353 or lagg:B0E33_10030 or cmd:B841_12100.
- 2 3-Hydroxyanthranilate + 4 O2 => 2 O2- + Cinnavalininate + 2 H2O2 + 2 H+ in the cytosol. Hydorogen-peroxide:hydrogen-peroxide oxidoreductase (EC 1.11.1.21, 1.11.1.6), encoded by cul:CULC22_00223.
- NAD + CoA + 2-Oxoadipate <=> Glutaryl-CoA + NADH + CO2 in the cytosol. 2-Oxoadipate Dehydrogenase Complex (EC 1.2.4.2, 1.8.1.4, 2.3.1.61), encoded by cdi:DIP1002.